Methane metabolism in Gemmiger formicilis (metagenomic species pangenome msp_0374)
Subsystem of Gut microbiome atlas model msp_0374, a genome-scale metabolic model of Gemmiger formicilis (metagenomic species pangenome msp_0374). It holds 5 reactions.
The model file names no subsystems; reactions are grouped by the subsystem or pathway that their identifiers have in BiGG, VMH, KEGG or MetaCyc, so a group may be only a fragment of its pathway.

- H2O + Formylmethanofuran ⇌ Formate + Methanofuran in the cytosol. rxn07849 (EC 1.2.99.5), no gene assigned.
- NADP + Formate → NADPH + CO2 in the cytosol. Formate:NADP+ oxidoreductase (EC 1.2.1.43), no gene assigned.
- ATP + D-fructose-6-phosphate → ADP + D-fructose-1,6-bisphosphate in the cytosol. ATP:D-fructose-6-phosphate 1-phosphotransferase (EC 2.7.1.11), no gene assigned.
- H2O + D-fructose-1,6-bisphosphate → Phosphate + H+ + D-fructose-6-phosphate in the cytosol. D-Fructose-1,6-bisphosphate 1-phosphohydrolase (EC 3.1.3.11), no gene assigned.
- D-fructose-1,6-bisphosphate ⇌ Glycerone-phosphate + Glyceraldehyde3-phosphate in the cytosol. D-Fructose-1,6-bisphosphate D-glyceraldehyde-3-phosphate-lyase (EC 4.1.2.13), no gene assigned.